Fructose and mannose metabolism in Bifidobacterium dentium JCM 1195 DSM 20436
Subsystem of AGORA2 Bifidobacterium dentium JCM 1195 DSM 20436, a genome-scale metabolic model of Bifidobacterium dentium JCM 1195 DSM 20436, version 2.01. It holds 13 reactions and 12 genes.

reaction | equation | compartment | EC | gene rule | PMID
D-Fructose 1-Phosphate D-Glyceraldehyde-3-Phosphate-Lyase | D-Fructose 1-phosphate <=> Dihydroxyacetone phosphate + D-Glyceraldehyde | cytosol | 4.1.2.13 | fbaA | -
Hexokinase (D-Mannose:ATP) | ATP + D-Mannose => ADP + H+ + D-Mannose 6-phosphate | cytosol | 2.7.1.1, 2.7.1.7 | - | -
Mannose-6-Phosphate Isomerase | D-Mannose 6-phosphate <=> D-Fructose 6-phosphate | cytosol | 5.3.1.8 | manA | -
D-Fructose-6-phosphate D-erythrose-4-phosphate-lyase | D-Fructose 6-phosphate + phosphate => Acetyl phosphate + D-Erythrose 4-phosphate + H2O | cytosol | 4.1.2.22 | BBDE_RS04890 | -
mannitol-1-phosphate 5-dehydrogenase | D-Mannitol 1-phosphate + NAD+ <=> D-Fructose 6-phosphate + H+ + NADH | cytosol | 1.1.1.17 | - | -
Mannose-1-Phosphate Guanylyltransferase (GDP) | GDP + H+ + D-Mannose 1-phosphate => GDP-alpha-D-mannose(2-) + phosphate | cytosol | 2.7.7.22 | BBDE_RS01620 | -
Alpha-galactosidase (EC 3.2.1.22) | H2O + mannotriose (beta-1,4) <=> D-Galactose + Melibiose | cytosol | 3.2.1.22 | BBDE_RS10640 or BBDE_RS10020 or BBDE_RS02380 or BBDE_RS01090 or BBDE_RS00630 | -
D-psicose 3-epimerase | D-Psicose <=> D-Fructose | cytosol | - | - | -
Hexokinase (D-Fructose:ATP) | ATP + D-Fructose => ADP + D-Fructose 6-phosphate + H+ | cytosol | 2.7.1.1, 2.7.1.4 | BBDE_RS07390 | -
xylose isomerase | D-glucose <=> D-Fructose | cytosol | 5.3.1.5 | xylA | -
D-Sorbitol Dehydrogenase (D-Fructose Producing) | NAD+ + D-glucitol => D-Fructose + H+ + NADH | cytosol | 1.1.1.14, 1.1.1.15 | BBDE_RS02065 | -
D-Turanose transport via ABC system | ATP [cytosol] + H2O [cytosol] + D-Turanose [extracellular space] => ADP [cytosol] + H+ [cytosol] + phosphate [cytosol] + D-Turanose [cytosol] | several | - | - | -
D-Turanose degradation | H2O + D-Turanose => D-Fructose + D-glucose | cytosol | - | - | -